De Novo Triacylglycerol Biosynthesis TG(18:0/20:3(8Z,11Z,14Z)/24:0) (SMP0090038, PW091058)

Organism: Rattus norvegicus
Category: Metabolic

Summary:
A triglyceride (TG, triacylglycerol, TAG, or triacylglyceride) is an ester derived from glycerol and three fatty acids. Triglycerides are the main constituents of body fat in humans and other animals, as well as vegetable fat. They are also present in the blood to enable the bidirectional transference of adipose fat and blood glucose from the liver, and are a major component of human skin oils (Wikipedia). De novo biosynthesis of triglycerides is also known as the phosphatidic acid pathway, and it is mainly associated with the liver and adipose tissue. All membrane-localized enzymes are coloured dark green in the image. First, dihydroxyacetone phosphate (or glycerone phosphate) from glycolysis is used by the cytosolic enzyme glycerol-3-phosphate dehydrogenase [NAD(+)] to synthesize sn-glycerol 3-phosphate. Second, the mitochondrial outer membrane enzyme glycerol-3-phosphate acyltransferase esterifies an acyl-group to the sn-1 position of sn-glycerol 3-phosphate to form 1-acyl-sn-glycerol 3-phosphate (lysophosphatidic acid or LPA). The next three steps are localized to the endoplasmic reticulum membrane. The enzyme 1-acyl-sn-glycerol-3-phosphate acyltransferase converts LPA into phosphatidic acid (1,2-diacyl-sn-glycerol 3-phosphate) by esterifying an acyl-group to the sn-2 position of the glycerol backbone. Next, magnesium-dependent phosphatidate phosphatase catalyzes the conversion of phosphatidic acid into diacylglycerol. Last, the enzyme diacylglycerol O-acyltransferase synthesizes triacylglycerol from diacylglycerol and a fatty acyl-CoA.

Reactions:
1. NADH + Dihydroxyacetone phosphate + Hydrogen Ion => NAD + Glycerol 3-phosphate; enzyme: Glycerol-3-phosphate dehydrogenase [NAD(+)], cytoplasmic (Gpd1l)
2. Stearoyl-CoA + Glycerol 3-phosphate => Coenzyme A + LPA(18:0/0:0); enzyme: Glycerol-3-phosphate acyltransferase 2, mitochondrial (Gpat2)
3. Transport: LPA(18:0/0:0) [Mitochondrial Outer Membrane] => LPA(18:0/0:0) [Endoplasmic Reticulum Membrane]
4. LPA(18:0/0:0) + Dihomo-gamma-Linolenoyl-CoA => Coenzyme A + PA(18:0/20:3(8Z,11Z,14Z)); enzyme: 1-acylglycerol-3-phosphate O-acyltransferase 1
5. Water + PA(18:0/20:3(8Z,11Z,14Z)) => DG(18:0/20:3(8Z,11Z,14Z)/0:0) + Phosphate; enzyme: Lipin 2
6. Tetracosanoyl-CoA + DG(18:0/20:3(8Z,11Z,14Z)/0:0) => Coenzyme A + TG(18:0/20:3(8Z,11Z,14Z)/24:0); enzyme: Diacylglycerol O-acyltransferase (Dgat1)

Linked pathways:
Glycolysis via Dihydroxyacetone phosphate

Proteins:
Glycerol-3-phosphate dehydrogenase [NAD(+)] (Gpd1l, D3ZAP9); Glycerol-3-phosphate acyltransferase 2, mitochondrial (Gpat2, D3ZI76); 1-acylglycerol-3-phosphate O-acyltransferase 1; Lipin 2; Diacylglycerol O-acyltransferase 1 (Dgat1, Q9ERM3)

Metabolites:
Coenzyme A; DG(18:0/20:3(8Z,11Z,14Z)/0:0); Dihomo-gamma-Linolenoyl-CoA; Dihydroxyacetone phosphate; Glycerol 3-phosphate; Hydrogen Ion; LPA(18:0/0:0); NAD; NADH; PA(18:0/20:3(8Z,11Z,14Z)); Phosphate; Stearoyl-CoA; TG(18:0/20:3(8Z,11Z,14Z)/24:0); Tetracosanoyl-CoA; Water